Halo_GEM_v2 (Halo-GEM): Tryptophan metabolism
Organism: an organism that the file does not name
5 reactions and 5 genes.

reaction | equation | compartment | EC | gene rule | PMID
R02670: Hydorogen-peroxide:hydrogen-peroxide oxidoreductase | 2 3-hydroxyanthranilate + 4 O2 → Cinnavalininate + 2 Hydrogen peroxide + 2 H+ + 2 Superoxide anion | cytosol | 1.11.1.6, 1.11.1.21 | TD01GL001045 or TD01GL003441 | -
R03629: substrate,reduced-flaboprotein:oxygen oxidoreductase (RH-hydroxylating or -epoxidizing) | [Reduced NADPH---hemoprotein reductase] + melatonin + O2 → [Oxidized NADPH---hemoprotein reductase] + 6-hydroxymelatonin + H2O | cytosol | 1.14.14.1 | TD01GL000474 | -
R03936: Formylkynurenine hydrolase | H2O + N-Formyl-L-kynurenine → L-Alanine + N-formylanthranilate | cytosol | 3.7.1.3 | TD01GL000445 | -
R00988: N-Formylanthranilate amidohydrolase | H2O + N-formylanthranilate → Anthranilate + formate | cytosol | 3.5.1.9 | TD01GL000446 | -
R04911: Aryl-formylamine amidohydrolase | 5-Hydroxy-N-formylkynurenine + H2O → 5-Hydroxykynurenine + formate | cytosol | 3.5.1.9 | TD01GL000446 | -